Cardiolipin Biosynthesis CL(a-13:0/a-25:0/i-14:0/i-21:0) (SMP0045093, PW045997)

Organism: Homo sapiens
Category: Disease

Reactions
1. NADH + Dihydroxyacetone phosphate + Hydrogen Ion => NAD + Glycerol 3-phosphate; catalyst: Glycerol-3-phosphate dehydrogenase [NAD(+)], cytoplasmic (GPD1)
2. Anteisotridecanoyl-CoA + Glycerol 3-phosphate => Coenzyme A + LPA(a-13:0/0:0); catalyst: Glycerol-3-phosphate acyltransferase 1, mitochondrial (GPAM)
3. Anteisopentacosanoyl-CoA + LPA(a-13:0/0:0) => Coenzyme A + PA(a-13:0/a-25:0); catalyst: 1-acyl-sn-glycerol-3-phosphate acyltransferase epsilon (AGPAT5)
4. Cytidine triphosphate + PA(a-13:0/a-25:0) => CDP-DG(a-13:0/a-25:0) + Pyrophosphate; catalyst: Phosphatidate cytidylyltransferase 2 (CDS2); EC 2.7.7.41
5. CDP-DG(a-13:0/a-25:0) + Glycerol 3-phosphate => PGP(a-13:0/a-25:0) + Cytidine monophosphate; catalyst: CDP-diacylglycerol--glycerol-3-phosphate 3-phosphatidyltransferase, mitochondrial (PGS1); EC 2.7.8.5
6. PGP(a-13:0/a-25:0) + Water => PG(a-13:0/a-25:0) + Phosphate; catalyst: Phosphatidylglycerophosphatase and protein-tyrosine phosphatase 1 (PTPMT1)
7. PG(a-13:0/a-25:0) + CDP-DG(i-14:0/i-21:0) => Cytidine monophosphate + CL(a-13:0/a-25:0/i-14:0/i-21:0); catalyst: Cardiolipin synthase (CRLS1)

Linked pathways
Glycolysis via Dihydroxyacetone phosphate

Proteins
Phosphatidate cytidylyltransferase 2 (CDS2, O95674); Cardiolipin synthase (CRLS1, Q9UJA2); CDP-diacylglycerol--glycerol-3-phosphate 3-phosphatidyltransferase, mitochondrial (PGS1, Q32NB8); Glycerol-3-phosphate acyltransferase 1, mitochondrial (GPAM, Q9HCL2); Glycerol-3-phosphate dehydrogenase [NAD(+)], cytoplasmic (GPD1, P21695); Phosphatidylglycerophosphatase and protein-tyrosine phosphatase 1 (PTPMT1, Q8WUK0); 1-acyl-sn-glycerol-3-phosphate acyltransferase epsilon (AGPAT5, Q9NUQ2)

Metabolites
Anteisopentacosanoyl-CoA; Anteisotridecanoyl-CoA; CDP-DG(a-13:0/a-25:0); CDP-DG(i-14:0/i-21:0); CL(a-13:0/a-25:0/i-14:0/i-21:0); Coenzyme A; Cytidine monophosphate; Cytidine triphosphate; Dihydroxyacetone phosphate; Glycerol 3-phosphate; Hydrogen Ion; LPA(a-13:0/0:0); NAD; NADH; PA(a-13:0/a-25:0); PG(a-13:0/a-25:0); PGP(a-13:0/a-25:0); Phosphate; Pyrophosphate; Water

Description
Cardiolipin (CL) is an important component of the inner mitochondrial membrane where it constitutes about 20% of the total lipid composition. It is essential for the optimal function of numerous enzymes that are involved in mitochondrial energy metabolism. (Wikipedia) Cardiolipin biosynthesis occurs mainly in the mitochondria, but there also exists an alternative synthesis route for CDP-diacylglycerol that takes place in the endoplasmic reticulum. This second route may supplement this pathway. All membrane-localized enzymes are coloured dark green in the image. First, dihydroxyacetone phosphate (or glycerone phosphate) from glycolysis is used by the cytosolic enzyme glycerol-3-phosphate dehydrogenase [NAD(+)] to synthesize sn-glycerol 3-phosphate. Second, the mitochondrial outer membrane enzyme glycerol-3-phosphate acyltransferase esterifies an acyl-group to the sn-1 position of sn-glycerol 3-phosphate to form 1-acyl-sn-glycerol 3-phosphate (lysophosphatidic acid or LPA). Third, the enzyme 1-acyl-sn-glycerol-3-phosphate acyltransferase converts LPA into phosphatidic acid (PA or 1,2-diacyl-sn-glycerol 3-phosphate) by esterifying an acyl-group to the sn-2 position of the glycerol backbone. PA is then transferred to the inner mitochondrial membrane to continue cardiolipin synthesis. Fourth, magnesium-dependent phosphatidate cytidylyltransferase catalyzes the conversion of PA into CDP-diacylglycerol. Fifth, CDP-diacylglycerol--glycerol-3-phosphate 3-phosphatidyltransferase synthesizes phosphatidylglycerophosphate (PGP). Sixth, phosphatidylglycerophosphatase and protein-tyrosine phosphatase dephosphorylates PGP to form phosphatidylglycerol (PG). Last, cardiolipin synthase catalyzes the synthesis of cardiolipin by transferring a phosphatidyl group from a second CDP-diacylglycerol to PG. It requires a divalent metal cation cofactor. Newly synthesized cardiolipins undergo remodeling, a process carried out by the enzyme tafazzin. A mutated tafazzin gene disrupts this post-synthetic remodeling and causes Barth syndrome (BTHS), an X-linked human disease (PMID: 16973164). BTHS patients seem to lack acyl specificity and consequently, many potential cardiolipin species can exist (PMID: 16226238).

References
PMID 16678169, PMID 21173190, PMID 22409430, PMID 18238778, PMID 16460752, PMID 24549054, PMID 7772607, PMID 14702039, PMID 17974005